A KEGG organism pathway
Organism: Listeria monocytogenes SLCC2372 (serotype 1/2c) (Prokaryotes > Bacteria > Bacilli > Listeria)
The steps and any description are KEGG's general ones. This genome's genes are matched to them by orthology.

Reaction sequence 1:
1. ADP => dADP. dADP + Thioredoxin disulfide + H2O <=> Thioredoxin + ADP (R02017, EC 1.17.4.1). Catalysed by ribonucleoside-diphosphate reductase alpha chain: nrdA (LMOSLCC2372_2223); ribonucleoside-diphosphate reductase beta chain: nrdB (LMOSLCC2372_2222).
2. dADP <=> dATP. ATP + dADP <=> ADP + dATP (R01137, EC 2.7.4.6). Catalysed by nucleoside-diphosphate kinase: ndk (LMOSLCC2372_1995).
3. New starting compound: GDP => dGDP. dGDP + Thioredoxin disulfide + H2O <=> GDP + Thioredoxin (R02019, EC 1.17.4.1). Catalysed by ribonucleoside-diphosphate reductase alpha chain: nrdA; ribonucleoside-diphosphate reductase beta chain: nrdB.
4. dGDP <=> dGTP. ATP + dGDP <=> ADP + dGTP (R01857, EC 2.7.4.6). Catalysed by nucleoside-diphosphate kinase: ndk.
5. New starting compound: CDP => dCDP. dCDP + Thioredoxin disulfide + H2O <=> Thioredoxin + CDP (R02024, EC 1.17.4.1). Catalysed by ribonucleoside-diphosphate reductase alpha chain: nrdA; ribonucleoside-diphosphate reductase beta chain: nrdB.
6. dCDP <=> dCTP. ATP + dCDP <=> ADP + dCTP (R02326, EC 2.7.4.6). Catalysed by nucleoside-diphosphate kinase: ndk.
7. New starting compound: UDP <=> dUDP. dUDP + Thioredoxin disulfide + H2O <=> Thioredoxin + UDP (R02018, EC 1.17.4.1). Catalysed by ribonucleoside-diphosphate reductase alpha chain: nrdA; ribonucleoside-diphosphate reductase beta chain: nrdB.
8. dUDP <=> dUTP. ATP + dUDP <=> ADP + dUTP (R02331, EC 2.7.4.6). Catalysed by nucleoside-diphosphate kinase: ndk.

Reaction sequence 2:
1. UDP <=> dUDP. Reaction R02018 (nrdA, nrdB), as in step 7 of reaction sequence 1.
2. dUDP <=> dUTP. Reaction R02331 (ndk), as in step 8 of reaction sequence 1.
3. dUTP => dUMP. dUTP + H2O <=> dUMP + Diphosphate (R02100, EC 3.6.1.23). Catalysed by dUTP diphosphatase: LMOSLCC2372_1757.
4. dUMP => dTMP. dUMP + 5,10-Methylenetetrahydrofolate <=> Dihydrofolate + dTMP (R02101, EC 2.1.1.45). Catalysed by thymidylate synthase: thyA (LMOSLCC2372_1941).
5. dTMP => dTDP. ATP + dTMP <=> ADP + dTDP (R02094, EC 2.7.4.9). Catalysed by dTMP kinase: tmk (LMOSLCC2372_2771).
6. dTDP <=> dTTP. ATP + dTDP <=> ADP + dTTP (R02093, EC 2.7.4.6). Catalysed by nucleoside-diphosphate kinase: ndk.

Reaction sequence 3:
1. IMP => Xanthosine 5'-phosphate. IMP + NAD+ + H2O <=> Xanthosine 5'-phosphate + NADH + H+ (R01130, EC 1.1.1.205). Catalysed by IMP dehydrogenase: LMOSLCC2372_0132, guaB (LMOSLCC2372_2837).
2. Xanthosine 5'-phosphate => GMP. ATP + Xanthosine 5'-phosphate + Ammonia <=> AMP + Diphosphate + GMP (R01230, EC 6.3.5.2). Catalysed by GMP synthase (glutamine-hydrolysing): guaA (LMOSLCC2372_1110). Alternatively: ATP + Xanthosine 5'-phosphate + L-Glutamine + H2O <=> AMP + Diphosphate + GMP + L-Glutamate (R01231, EC 6.3.5.2). Catalysed by GMP synthase (glutamine-hydrolysing): guaA.
3. GMP <=> GDP. ATP + GMP <=> ADP + GDP (R00332, EC 2.7.4.8). Catalysed by guanylate kinase: gmk (LMOSLCC2372_1893).
4. GDP <=> GTP. ATP + GDP <=> ADP + GTP (R00330, EC 2.7.4.6). Catalysed by nucleoside-diphosphate kinase: ndk.

Reaction sequence 4:
1. UMP <=> UDP. ATP + UMP <=> ADP + UDP (R00158, EC 2.7.4.22). Catalysed by uridylate kinase: pyrH (LMOSLCC2372_1374).
2. UDP <=> UTP. ATP + UDP <=> ADP + UTP (R00156, EC 2.7.4.6). Catalysed by nucleoside-diphosphate kinase: ndk.
3. UTP => CTP. ATP + UTP + Ammonia <=> ADP + Orthophosphate + CTP (R00571, EC 6.3.4.2). Catalysed by CTP synthase: pyrG (LMOSLCC2372_2623). Alternatively: ATP + UTP + L-Glutamine + H2O <=> ADP + Orthophosphate + CTP + L-Glutamate (R00573, EC 6.3.4.2). Catalysed by CTP synthase: pyrG.
4. CTP <=> CDP. ATP + CDP <=> ADP + CTP (R00570, EC 2.7.4.6). Catalysed by nucleoside-diphosphate kinase: ndk.

Reaction sequence 5:
1. IMP => N6-(1,2-Dicarboxyethyl)-AMP. GTP + IMP + L-Aspartate <=> GDP + Orthophosphate + N6-(1,2-Dicarboxyethyl)-AMP (R01135, EC 6.3.4.4). Catalysed by adenylosuccinate synthase: purA (LMOSLCC2372_0056).
2. N6-(1,2-Dicarboxyethyl)-AMP => AMP. N6-(1,2-Dicarboxyethyl)-AMP <=> Fumarate + AMP (R01083, EC 4.3.2.2). Catalysed by adenylosuccinate lyase: purB (LMOSLCC2372_1839).
3. AMP <=> ADP. ATP + AMP <=> 2 ADP (R00127, EC 2.7.4.3). Catalysed by adenylate kinase: adk (LMOSLCC2372_2677).
4. ADP <=> ATP. ATP + NDP <=> ADP + Nucleoside triphosphate (R00331, EC 2.7.4.6). Catalysed by nucleoside-diphosphate kinase: ndk.

Reaction sequence 6 (genes listed for only part of it):
1. GMP => Guanosine. GMP + H2O <=> Guanosine + Orthophosphate (R01227, EC 3.1.3.5). Catalysed by 5'-nucleotidase: LMOSLCC2372_0129.
2. Guanosine <=> Guanine. Guanosine + Orthophosphate <=> Guanine + alpha-D-Ribose 1-phosphate (R02147, EC 2.4.2.1). Catalysed by purine-nucleoside phosphorylase: punA (LMOSLCC2372_2019); purine-nucleoside phosphorylase: deoD (LMOSLCC2372_1922).
3. Guanine => Xanthine. Reaction R01676. No gene is listed for this step.
4. Xanthine => Urate. Reaction R02103 or R02107. No gene is listed for this step.

Further reactions:
- IMP => Inosine. IMP + H2O <=> Inosine + Orthophosphate (R01126, EC 3.1.3.5). Catalysed by 5'-nucleotidase: LMOSLCC2372_0129.
- AMP => Adenosine. AMP + H2O <=> Adenosine + Orthophosphate (R00183, EC 3.1.3.5). Catalysed by 5'-nucleotidase: LMOSLCC2372_0129.
- Inosine <=> Hypoxanthine. Inosine + Orthophosphate <=> Hypoxanthine + alpha-D-Ribose 1-phosphate (R01863, EC 2.4.2.1). Catalysed by purine-nucleoside phosphorylase: punA; purine-nucleoside phosphorylase: deoD.
- Adenine <=> AMP. AMP + Diphosphate <=> Adenine + 5-Phospho-alpha-D-ribose 1-diphosphate (R00190, EC 2.4.2.7). Catalysed by adenine phosphoribosyltransferase: apt (LMOSLCC2372_1586).
- Adenine => Hypoxanthine. Adenine + H2O <=> Hypoxanthine + Ammonia (R01244, EC 3.5.4.2). Catalysed by adenine deaminase: adeC (LMOSLCC2372_1808).
- Hypoxanthine => IMP. IMP + Diphosphate <=> Hypoxanthine + 5-Phospho-alpha-D-ribose 1-diphosphate (R01132, EC 2.4.2.8). Catalysed by bifunctional protein TilS/HprT: LMOSLCC2372_0220.
- dGTP => Deoxyguanosine. dGTP + H2O <=> Deoxyguanosine + Triphosphate (R01856, EC 3.1.5.1). Catalysed by dGTPase: dgt (LMOSLCC2372_2723).
- dGMP => Deoxyguanosine. dGMP + H2O <=> Deoxyguanosine + Orthophosphate (R01968, EC 3.1.3.5). Catalysed by 5'-nucleotidase: LMOSLCC2372_0129.
- Deoxyguanosine <=> Guanine. Deoxyguanosine + Orthophosphate <=> Guanine + 2-Deoxy-D-ribose 1-phosphate (R01969, EC 2.4.2.1). Catalysed by purine-nucleoside phosphorylase: punA; purine-nucleoside phosphorylase: deoD.
- Guanine => GMP. GMP + Diphosphate <=> Guanine + 5-Phospho-alpha-D-ribose 1-diphosphate (R01229, EC 2.4.2.22, 2.4.2.8). Catalysed by xanthine phosphoribosyltransferase: xpt (LMOSLCC2372_1951); bifunctional protein TilS/HprT: LMOSLCC2372_0220.
- dGMP <=> dGDP. ATP + dGMP <=> ADP + dGDP (R02090, EC 2.7.4.8). Catalysed by guanylate kinase: gmk.
- Uracil => UMP. UMP + Diphosphate <=> Uracil + 5-Phospho-alpha-D-ribose 1-diphosphate (R00966, EC 2.4.2.9). Catalysed by uracil phosphoribosyltransferase: upp (LMOSLCC2372_2601); pyrimidine operon attenuation protein / uracil phosphoribosyltransferase: pyrR (LMOSLCC2372_1906).
- UMP => Uridine. UMP + H2O <=> Uridine + Orthophosphate (R00963, EC 3.1.3.5). Catalysed by 5'-nucleotidase: LMOSLCC2372_0129.
- Uridine => UMP. ATP + Uridine <=> ADP + UMP (R00964, EC 2.7.1.48). Catalysed by uridine kinase: udk (LMOSLCC2372_1559).
- Uridine => UMP. GTP + Uridine <=> GDP + UMP (R00968, EC 2.7.1.48). Catalysed by uridine kinase: udk.
- Uridine <=> Uracil. Uridine + Orthophosphate <=> Uracil + alpha-D-Ribose 1-phosphate (R01876, EC 2.4.2.2). Catalysed by pyrimidine-nucleoside phosphorylase: pyn (LMOSLCC2372_2059).
- CMP => Cytidine. CMP + H2O <=> Cytidine + Orthophosphate (R00511, EC 3.1.3.5). Catalysed by 5'-nucleotidase: LMOSLCC2372_0129.
- Cytidine => CMP. ATP + Cytidine <=> ADP + CMP (R00513, EC 2.7.1.48). Catalysed by uridine kinase: udk.
- CMP <=> CDP. ATP + CMP <=> ADP + CDP (R00512, EC 2.7.4.25). Catalysed by CMP/dCMP kinase: cmk (LMOSLCC2372_2006).
- Cytidine => CMP. GTP + Cytidine <=> GDP + CMP (R00517, EC 2.7.1.48). Catalysed by uridine kinase: udk.
- Cytidine => Uridine. Cytidine + H2O <=> Uridine + Ammonia (R01878, EC 3.5.4.5). Catalysed by cytidine deaminase: cdd (LMOSLCC2372_1525).
- Cytidine <=> Cytosine. Cytidine + Orthophosphate <=> Cytosine + alpha-D-Ribose 1-phosphate (R02296, EC 2.4.2.2). Catalysed by pyrimidine-nucleoside phosphorylase: pyn.
- dCMP => dUMP. dCMP + H2O <=> dUMP + Ammonia (R01663, EC 3.5.4.12). Catalysed by dCMP deaminase: comEB (LMOSLCC2372_1545).
- dUMP => dUDP. ATP + dUMP <=> ADP + dUDP (R02098, EC 2.7.4.9). Catalysed by dTMP kinase: tmk.
- dUMP => Deoxyuridine. dUMP + H2O <=> Deoxyuridine + Orthophosphate (R02102, EC 3.1.3.5). Catalysed by 5'-nucleotidase: LMOSLCC2372_0129.
- Deoxyuridine => dUMP. ATP + Deoxyuridine <=> ADP + dUMP (R02099, EC 2.7.1.21). Catalysed by thymidine kinase: tdk (LMOSLCC2372_2608).
- dCMP => Deoxycytidine. dCMP + H2O <=> Deoxycytidine + Orthophosphate (R01664, EC 3.1.3.5). Catalysed by 5'-nucleotidase: LMOSLCC2372_0129.
- dCMP <=> dCDP. ATP + dCMP <=> ADP + dCDP (R01665, EC 2.7.4.25). Catalysed by CMP/dCMP kinase: cmk.
- Deoxycytidine => Deoxyuridine. Deoxycytidine + H2O <=> Deoxyuridine + Ammonia (R02485, EC 3.5.4.5). Catalysed by cytidine deaminase: cdd.
- dTMP => Thymidine. dTMP + H2O <=> Thymidine + Orthophosphate (R01569, EC 3.1.3.5). Catalysed by 5'-nucleotidase: LMOSLCC2372_0129.
- Thymidine => dTMP. ATP + Thymidine <=> ADP + dTMP (R01567, EC 2.7.1.21). Catalysed by thymidine kinase: tdk.
- Thymidine <=> Thymine. Thymidine + Orthophosphate <=> Thymine + 2-Deoxy-D-ribose 1-phosphate (R01570, EC 2.4.2.2). Catalysed by pyrimidine-nucleoside phosphorylase: pyn.
- Adenosine <=> Adenine. Adenosine + Orthophosphate <=> Adenine + alpha-D-Ribose 1-phosphate (R01561, EC 2.4.2.1). Catalysed by purine-nucleoside phosphorylase: punA; purine-nucleoside phosphorylase: deoD.
- Xanthine => Xanthosine 5'-phosphate. Xanthosine 5'-phosphate + Diphosphate <=> Xanthine + 5-Phospho-alpha-D-ribose 1-diphosphate (R02142, EC 2.4.2.22, 2.4.2.8). Catalysed by xanthine phosphoribosyltransferase: xpt; bifunctional protein TilS/HprT: LMOSLCC2372_0220.
- Xanthosine 5'-phosphate => Xanthosine. Xanthosine 5'-phosphate + H2O <=> Xanthosine + Orthophosphate (R02719, EC 3.1.3.5). Catalysed by 5'-nucleotidase: LMOSLCC2372_0129.
- Xanthosine <=> Xanthine. Xanthosine + Orthophosphate <=> Xanthine + alpha-D-Ribose 1-phosphate (R02297, EC 2.4.2.1). Catalysed by purine-nucleoside phosphorylase: punA; purine-nucleoside phosphorylase: deoD.
- ATP => dATP. ATP + Formate <=> dATP + CO2 + H2O (R11634, EC 1.1.98.6). Catalysed by ribonucleoside-triphosphate reductase (formate): nrdD (LMOSLCC2372_0280).
- GTP => dGTP. GTP + Formate <=> dGTP + CO2 + H2O (R11633, EC 1.1.98.6). Catalysed by ribonucleoside-triphosphate reductase (formate): nrdD.
- UTP => dUTP. UTP + Formate <=> dUTP + CO2 + H2O (R11635, EC 1.1.98.6). Catalysed by ribonucleoside-triphosphate reductase (formate): nrdD.
- CTP => dCTP. CTP + Formate <=> dCTP + CO2 + H2O (R11636, EC 1.1.98.6). Catalysed by ribonucleoside-triphosphate reductase (formate): nrdD.
- XTP => Xanthosine 5'-phosphate. XTP + H2O <=> Xanthosine 5'-phosphate + Diphosphate (R02720, EC 3.6.1.66). Catalysed by XTP/dITP diphosphohydrolase: LMOSLCC2372_1235.
- dIDP <=> dITP. ATP + dIDP <=> ADP + dITP (R03530, EC 2.7.4.6). Catalysed by nucleoside-diphosphate kinase: ndk.
- dITP => 2'-Deoxyinosine 5'-phosphate. dITP + H2O <=> 2'-Deoxyinosine 5'-phosphate + Diphosphate (R03531, EC 3.6.1.66). Catalysed by XTP/dITP diphosphohydrolase: LMOSLCC2372_1235.
- 2'-Deoxyinosine 5'-phosphate => Deoxyinosine. 2'-Deoxyinosine 5'-phosphate + H2O <=> Deoxyinosine + Orthophosphate (R12958, EC 3.1.3.5). Catalysed by 5'-nucleotidase: LMOSLCC2372_0129.
- Deoxyinosine <=> Hypoxanthine. Deoxyinosine + Orthophosphate <=> Hypoxanthine + 2-Deoxy-D-ribose 1-phosphate (R02748, EC 2.4.2.1). Catalysed by purine-nucleoside phosphorylase: punA; purine-nucleoside phosphorylase: deoD.
- IDP <=> ITP. ATP + IDP <=> ADP + ITP (R00722, EC 2.7.4.6). Catalysed by nucleoside-diphosphate kinase: ndk.
- dAMP <=> dADP. ATP + dAMP <=> ADP + dADP (R01547, EC 2.7.4.3). Catalysed by adenylate kinase: adk.
- dAMP => Deoxyadenosine. dAMP + H2O <=> Deoxyadenosine + Orthophosphate (R02088, EC 3.1.3.5). Catalysed by 5'-nucleotidase: LMOSLCC2372_0129.
- Deoxyadenosine <=> Adenine. Deoxyadenosine + Orthophosphate <=> Adenine + 2-Deoxy-D-ribose 1-phosphate (R02557, EC 2.4.2.1). Catalysed by purine-nucleoside phosphorylase: punA; purine-nucleoside phosphorylase: deoD.

The pathway described above: Nucleotide metabolism - Listeria monocytogenes SLCC2372 (serotype 1/2c)
KEGG pathway lmx01232
Class: Pathway map

Modules complete in this genome:
- Adenine ribonucleotide biosynthesis, IMP => ADP,ATP (M00049)
- Guanine ribonucleotide biosynthesis, IMP => GDP,GTP (M00050)
- Pyrimidine ribonucleotide biosynthesis, UMP => UDP/UTP,CDP/CTP (M00052)
- Deoxyribonucleotide biosynthesis, ADP/GDP/CDP/UDP => dATP/dGTP/dCTP/dUTP (M00053)
- Pyrimidine deoxyribonucleotide biosynthesis, UDP => dTTP (M00938)
